N-glycan biosynthesis in Saccharomyces cerevisiae S288C
Subsystem of Model Exported from COBRA Toolbox (hongzhonglu/yeast_GEM_multi_omics_analysis), a genome-scale metabolic model of Saccharomyces cerevisiae S288C. It holds 9 reactions and 18 genes.

reaction | equation | compartment | EC | gene rule | PMID
alpha 1,2-mannosyltransferase | beta-D-mannosyldiacetylchitobiosyldiphosphodolichol + GDP-alpha-D-mannose + H+ => alpha-D-mannosyl-beta-D-mannosyldiacetylchitobiosyldiphosphodolichol + GDP | cytoplasm | - | KTR4 or KTR3 or KRE2 or YUR1 or KTR2 or KTR5 or KTR1 or KTR6 | -
dolichyl-phosphate D-mannosyltransferase | dolichyl phosphate + GDP-alpha-D-mannose => dolichyl D-mannosyl phosphate + GDP + H+ | cytoplasm | - | DPM1 | -
dolichyl-phosphate-mannose--protein mannosyltransferase | dolichyl D-mannosyl phosphate => dolichyl phosphate + mannan | cytoplasm | - | (PMT2 and PMT1) or PMT5 or PMT4 or PMT3 | -
Alpha-1,2-mannosyltransferase ALG9 (EC 2.4.1.259) (EC 2.4.1.261) (Asparagine-linked glycosylation protein 9) (Dol-P-Man:Man(6)GlcNAc(2)-PP-Dol alpha-1,2-mannosyltransferase) (Dol-P-Man:Man(8)GlcNAc(2)-PP-Dol alpha-1,2-mannosyltransferase) | dolichyl D-mannosyl phosphate + G10595 <=> dolichyl phosphate + G10596 | cytoplasm | - | ALG9 | -
Alpha-1,2-mannosyltransferase ALG9 (EC 2.4.1.259) (EC 2.4.1.261) (Asparagine-linked glycosylation protein 9) (Dol-P-Man:Man(6)GlcNAc(2)-PP-Dol alpha-1,2-mannosyltransferase) (Dol-P-Man:Man(8)GlcNAc(2)-PP-Dol alpha-1,2-mannosyltransferase) | dolichyl D-mannosyl phosphate + G10597 <=> dolichyl phosphate + G00007 | cytoplasm | - | ALG9 | -
dolichyl beta-D-glucosyl phosphate:D-Man-alpha-(1->2)-D-Man-alpha-(1->2)-D-Man-alpha-(1->3)-[D-Man-alpha-(1->2)-D-Man-alpha-(1->3)-[D-Man-alpha-(1->2)-D-Man-alpha-(1->6)]-D-Man-alpha-(1->6)]-D-Man-beta-(1->4)-D-GlcNAc-beta-(1->4)-D-GlcNAc-diphosphodolichol alpha-1,3-glucosyltransferase | H+ + Dolichyl beta-D-glucosyl phosphate + G00007 <=> dolichyl phosphate + G10598 | cytoplasm | - | ALG6 | -
Initiation-specific alpha-1,6-mannosyltransferase (EC 2.4.1.232) (Outer chain elongation protein 1) | GDP-alpha-D-mannose + G10694 <=> H+ + GDP + G01813 | cytoplasm | - | OCH1 | -
Alpha-1,3/1,6-mannosyltransferase ALG2 (EC 2.4.1.132) (EC 2.4.1.257) (Asparagine-linked glycosylation protein 2) (GDP-Man:Man(1)GlcNAc(2)-PP-Dol alpha-1,3-mannosyltransferase) (GDP-Man:Man(1)GlcNAc(2)-PP-dolichol mannosyltransferase) (GDP-Man:Man(2)GlcNAc(2)-PP-Dol alpha-1,6-mannosyltransferase) | GDP-alpha-D-mannose + G00003 <=> H+ + GDP + G00004 | cytoplasm | - | ALG2 | -
GDP-D-mannose:D-Man-alpha-(1->3)-D-Man-beta-(1->4)-D-GlcNAc-beta-(1->4)-D-GlcNAc-diphosphodolichol alpha-6-mannosyltransferase | GDP-alpha-D-mannose + G00004 <=> H+ + GDP + G00005 | cytoplasm | - | ALG2 | -